Path2Models BMID000000142716: Xylene degradation
Organism: Helicobacter pylori Puno120
1 reaction and 1 gene.
The model assigns no subsystems; reactions are grouped by the KEGG pathway of their KEGG reaction, so a group may be only a fragment of its pathway. Arrows are two-way because the pipeline did not curate directions.

reaction | equation | compartment | EC | gene rule | PMID
2-Hydroxy-5-methyl-cis,cis-muconate 2-Oxo-5-methyl-cis-muconate isomerase | 2-Hydroxy-5-methyl-cis,cis-muconate ⇌ 5-methyl-2-oxo-3-hexene-1,6-dioate | intracellular | 5.3.2.- | HPPN120_04550 | -